Reactions with no subsystem in an organism or community that the file does not name (part 4 of 5)
Subsystem of Model Exported from COBRA Toolbox (Apolinario8/UC_projeto), a genome-scale metabolic model of an organism or community that the file does not name. It holds 573 reactions and 361 genes.

- ATP + Biotin -> Diphosphate + Biotinyl-5-AMP in the chloroplast. biotin-[acetyl-CoA-carboxylase] ligase, encoded by COBRAProtein812 and COBRAProtein811.
- Biotinyl-5-AMP + Apocarboxlase -> AMP + Holo-[carboxylase] + 2 H+ in the chloroplast. holocarboxylase synthestase (biotin protein ligase), encoded by COBRAProtein812 and COBRAProtein811.
- H+ + Prephenate -> CO2 + H2O + Phenylpyruvate in the cytoplasm. Prephenate dehydratase, no gene assigned.
- NAD+ + Prephenate -> 3-(4-Hydroxyphenyl)pyruvate + CO2 + NADH in the chloroplast. Prephenate:NAD+ oxidoreductase(decarboxylating), no gene assigned.
- ATP + tRNA(Trp) + L-Tryptophan -> AMP + Diphosphate + L-Tryptophanyl-tRNA(Trp) in the cytoplasm. tryptophan---tRNA ligase, encoded by COBRAProtein556.
- ATP + tRNA(Tyr) + L-Tyrosine -> AMP + Diphosphate + L-Tyrosyl-tRNA(Tyr) in the cytoplasm. tyrosine---tRNA ligase, encoded by COBRAProtein556.
- L-Arginine + H+ -> Agmatine + CO2 in the mitochondrion. arginine decarboxylase, mitochondrial, encoded by COBRAProtein285.
- 3-Hydroxypropionyl-CoA + H2O -> 3-Hydroxypropanoate + CoA + H+ in the cytoplasm. 3-hydroxyisobutyryl-CoA hydrolase, encoded by COBRAProtein623.
- 3-Hydroxypropionyl-CoA <-> H2O + Propenoyl-CoA in the mitochondrion. 3-Hydroxypropionyl-CoA hydro-lyase, mitochondria, encoded by COBRAProtein163 or COBRAProtein161 or COBRAProtein162 or COBRAProtein164.
- ATP + CoA + Propionate (n-C3:0) -> AMP + Propanoyl-CoA + Diphosphate in the cytoplasm. Propanoate:CoA ligase (AMP-forming), cytosol, encoded by COBRAProtein407.
- N6-(1,2-Dicarboxyethyl)-AMP -> AMP + Fumarate in the cytoplasm. N6-(1,2-dicarboxyethyl)AMP AMP-lyase (fumarate-forming), encoded by COBRAProtein100.
- ATP -> cAMP + Diphosphate in the cytoplasm. adenylate cyclase, no gene assigned.
- cAMP + H2O -> AMP + H+ in the cytoplasm. adenosine 3',5'-phosphate 5'-nucleotidohydrolase, encoded by COBRAProtein633.
- Adenosine + ATP -> ADP + AMP + H+ in the mitochondrion. adenosine kinase, mitochondria, encoded by COBRAProtein625.
- ADP + H2O -> AMP + H+ + Phosphate in the cytoplasm. ADP-apyrase, encoded by COBRAProtein626.
- AMP + H2O -> Adenosine + Phosphate in the cytoplasm. AMP-5'-nucleotidase, encoded by COBRAProtein632 or COBRAProtein631.
- AMP + H+ + H2O -> IMP + Ammonium in the cytoplasm. AMP deaminase, encoded by COBRAProtein624.
- ADPribose + H2O -> AMP + 2 H+ + alpha-D-Ribose 5-phosphate in the cytoplasm. ADP-ribose diphosphatase, encoded by COBRAProtein634.
- ATP + alpha-D-Ribose 5-phosphate -> AMP + H+ + 5-Phospho-alpha-D-ribose 1-diphosphate in the cytoplasm. ribose-phosphate diphosphokinase, encoded by COBRAProtein541 or COBRAProtein540.
- Allantoate + H+ + H2O -> CO2 + Ammonium + Ureidoglycine in the mitochondrion. allantoate amidinohydrolase (decarboxylating), encoded by COBRAProtein635.
- AMP + ATP -> 2 ADP in the cytoplasm. ATP:AMP phosphotransferase, encoded by COBRAProtein636.
- AMP + ATP -> 2 ADP in the mitochondrion. ATP:AMP phosphotransferase, mitochondria, encoded by COBRAProtein636.
- ATP + dAMP -> ADP + dADP in the cytoplasm. ATP:dAMP phosphotransferase, encoded by COBRAProtein636.
- ATP + GDP -> ADP + GTP in the cytoplasm. ATP:GDP phosphotransferase, encoded by COBRAProtein638.
- ATP + IDP -> ADP + ITP in the mitochondrion. ATP:IDP phosphotransferase, mitochondria, encoded by COBRAProtein638.
- ATP + H2O -> ADP + H+ + Phosphate in the cytoplasm. ATP phosphohydrolase, encoded by COBRAProtein640 or COBRAProtein641 or COBRAProtein626.
- dAMP + H2O <-> Deoxyadenosine + Phosphate in the cytoplasm. 2'-Deoxyadenosine 5'-monophosphate phosphohydrolase, encoded by COBRAProtein632 or COBRAProtein631.
- Deoxyadenosine + H+ + H2O -> Deoxyinosine + Ammonium in the cytoplasm. adenosine deaminase, encoded by COBRAProtein624.
- H2O + Guanosine 3',5'-bis(diphosphate) <-> GDP + Diphosphate in the cytoplasm. guanosine-3',5'-bis(diphosphate) 3'-diphosphatase, encoded by COBRAProtein649 or COBRAProtein648.
- GDP + H2O -> GMP + H+ + Phosphate in the cytoplasm. GDP-apyrase, encoded by COBRAProtein626.
- ATP + L-Glutamine + H2O + Xanthosine 5'-phosphate -> AMP + L-Glutamate + GMP + 4 H+ + Diphosphate in the mitochondrion. GMP synthase (glutamine-hydrolysing), mitochondria, encoded by COBRAProtein230.
- GTP + H2O -> GDP + H+ + Phosphate in the cytoplasm. GTP-apyrase, encoded by COBRAProtein626.
- GDP + H+ + Phosphoenolpyruvate -> GTP + Pyruvate in the cytoplasm. GTP:pyruvate 2-O-phosphotransferase, Cytosol, encoded by COBRAProtein389.
- ATP + dADP -> ADP + dATP in the mitochondrion. nucleoside-diphosphate kinase, mitochondria, encoded by COBRAProtein638.
- GTP + H2O -> GMP + H+ + Diphosphate in the cytoplasm. nucleoside-triphosphate diphosphatase (GTP), no gene assigned.
- H2O + XTP -> H+ + Diphosphate + Xanthosine 5'-phosphate in the cytoplasm. nucleoside-triphosphate diphosphatase (XTP), no gene assigned.
- Guanosine + H2O -> Guanine + D-Ribose in the cytoplasm. ribosylpyrimidine nucleosidase, encoded by COBRAProtein627.
- ATP + CDP -> ADP + CTP in the mitochondrion. ATP:CDP phosphotransferase, mitochondria, encoded by COBRAProtein638 or COBRAProtein664.
- ATP + CMP -> ADP + CDP in the cytoplasm. ATP:CMP phosphotransferase, encoded by COBRAProtein665.
- ATP + dCDP -> ADP + dCTP in the mitochondrion. ATP:dCDP phosphotransferase, mitochondria, encoded by COBRAProtein638 or COBRAProtein664.
- ATP + dTDP -> ADP + dTTP in the mitochondrion. ATP:dTDP phosphotransferase, mitochondria, encoded by COBRAProtein638 or COBRAProtein664.
- ATP + dUDP -> ADP + dUTP in the mitochondrion. ATP:dUDP phosphotransferase, mitochondria, encoded by COBRAProtein638 or COBRAProtein664.
- ATP + UDP -> ADP + UTP in the cytoplasm. ATP:UDP phosphotransferase, encoded by COBRAProtein638 or COBRAProtein664.
- ATP + Ammonium + UTP -> ADP + CTP + 2 H+ + Phosphate in the cytoplasm. UTP:ammonia ligase (ADP-forming), encoded by COBRAProtein676.
- H2O + UTP -> H+ + Phosphate + UDP in the cytoplasm. UTP phosphohydrolase, encoded by COBRAProtein626.
- H2O + UTP -> H+ + Diphosphate + UMP in the cytoplasm. Uridine triphosphate pyrophosphohydrolase, no gene assigned.
- H2O + UMP -> Phosphate + Uridine in the cytoplasm. Uridine 5'-monophosphate phosphohydrolase, encoded by COBRAProtein632 or COBRAProtein631.
- ATP + Uridine -> ADP + H+ + UMP in the cytoplasm. ATP:uridine 5'-phosphotransferase, encoded by COBRAProtein666.
- GTP + Uridine -> GDP + H+ + UMP in the cytoplasm. GTP:uridine 5'-phosphotransferase, encoded by COBRAProtein666.
- ITP + Uridine -> H+ + IDP + UMP in the cytoplasm. ITP:uridine 5'-phosphotransferase, encoded by COBRAProtein666.
- ATP + IDP -> ADP + ITP in the cytoplasm. ATP:IDP phosphotransferase, encoded by COBRAProtein638.
- H2O + ITP -> H+ + IMP + Diphosphate in the cytoplasm. Inosine 5'-triphosphate pyrophosphohydrolase, no gene assigned.
- H+ + IDP + Phosphate -> H2O + ITP in the cytoplasm. ITP-apyrase, encoded by COBRAProtein626.
- D-Glucose 1-phosphate + H+ + UTP -> Diphosphate + UDP-glucose in the cytoplasm. UTP---glucose-1-phosphate uridylyltransferase, encoded by COBRAProtein719.
- UDP-glucose <-> UDP-galactose in the cytoplasm. UDP-glucose 4-epimerase, encoded by COBRAProtein81.
- H2O + 2 NAD+ + UDP-glucose -> 3 H+ + 2 NADH + UDP-D-glucuronate in the cytoplasm. UDP-glucose 6-dehydrogenase, encoded by COBRAProtein717.
- H2O + UDP-D-glucuronate -> D-Glucuronate + H+ + UDP in the cytoplasm. UDP-glucuronate glucuronohydrolase, encoded by COBRAProtein41.
- H+ + UDP-D-glucuronate -> CO2 + UDP-D-xylose in the cytoplasm. UDP-glucuronate decarboxylase, encoded by COBRAProtein716.
- ATP + UDP -> ADP + UTP in the mitochondrion. ATP:UDP phosphotransferase, mitochondria, encoded by COBRAProtein638 or COBRAProtein664.
- CMP + H2O -> Cytidine + Phosphate in the cytoplasm. Cytidine-5'-monophosphate phosphohydrolase, encoded by COBRAProtein632 or COBRAProtein631.
- ATP + Cytidine -> ADP + CMP + H+ in the cytoplasm. ATP:cytidine 5'-phosphotransferase, encoded by COBRAProtein666.
- Cytidine + H+ + H2O -> Ammonium + Uridine in the cytoplasm. cytidine deaminase, encoded by COBRAProtein668.
- Cytidine + H2O -> Cytosine + D-Ribose in the cytoplasm. Cytidine ribohydrolase, encoded by COBRAProtein627.
- Cytosine + H+ + H2O -> Ammonium + Uracil in the cytoplasm. cytosine deaminase, encoded by COBRAProtein670 or COBRAProtein669.
- Cytidine + GTP -> CMP + GDP + H+ in the cytoplasm. GTP:cytidine 5'-phosphotransferase, encoded by COBRAProtein666.
- H+ + Orotidine 5'-phosphate -> CO2 + UMP in the cytoplasm. orotidine-5'-phosphate decarboxylase, encoded by COBRAProtein227.
- H2O + UDP -> H+ + Phosphate + UMP in the cytoplasm. UDP phosphohydrolase, encoded by COBRAProtein626.
- Acetaldehyde + H+ + NADPH -> Ethanol + NADP+ in the chloroplast. alcohol dehydrogenase (ethanol, NADP), chloroplast, encoded by COBRAProtein303 or COBRAProtein304 or COBRAProtein305.
- Acetaldehyde + H+ + NADPH -> Ethanol + NADP+ in the cytoplasm. alcohol dehydrogenase (ethanol, NADP), encoded by COBRAProtein303 or COBRAProtein304 or COBRAProtein305.
- Acetaldehyde + H+ + NADH -> Ethanol + NAD+ in the cytoplasm. alcohol dehydrogenase (ethanol: NAD), encoded by COBRAProtein305.
- Acetaldehyde + H+ + NADH -> Ethanol + NAD+ in the mitochondrion. alcohol dehydrogenase (ethanol: NAD), mitochondrial, encoded by COBRAProtein305.
- Acetaldehyde + H2O + NAD+ -> Acetate + 2 H+ + NADH in the cytoplasm. aldehyde dehydrogenase (acetaldehyde, NAD), encoded by COBRAProtein105 or COBRAProtein106.
- Acetaldehyde + H2O + NAD+ -> Acetate + 2 H+ + NADH in the mitochondrion. aldehyde dehydrogenase (acetaldehyde, NAD), mitochondrial, encoded by COBRAProtein678.
- 2 Ferricytochrome c + D-Lactate -> 2 Ferrocytochrome c + 2 H+ + Pyruvate in the mitochondrion. D-lactate dehydrogenase (cytochrome), encoded by (COBRAProtein679 and COBRAProtein680) or (COBRAProtein345 and COBRAProtein510) or (COBRAProtein679 and COBRAProtein510).
- (R)-Lactaldehyde + NAD+ <-> H+ + Methylglyoxal + NADH in the cytoplasm. (R)-Lactaldehyde:NAD+ oxidoreductase, encoded by COBRAProtein349.
- 2 Ferricytochrome c + L-Lactate -> 2 Ferrocytochrome c + 2 H+ + Pyruvate in the mitochondrion. L-lactate dehydrogenase (cytochrome), encoded by COBRAProtein685 and COBRAProtein510.
- 2 Ferricytochrome c + L-Lactate -> 2 Ferrocytochrome c + 2 H+ + Pyruvate in the glyoxysome. L-Lactate dehydrogenase (ferricytochrome), encoded by COBRAProtein510 and COBRAProtein685.
- Sphinganine 1-phosphate -> Ethanolamine phosphate + Hexadecanal in the cytoplasm. sphinganine 1-phosphate aldolase, encoded by COBRAProtein704.
- ATP + Sphingosine -> ADP + H+ + Sphingosine 1-phosphate in the cytoplasm. sphingosine kinase, encoded by COBRAProtein706 or COBRAProtein705.
- H2O + alpha,alpha'-Trehalose 6-phosphate -> Phosphate + Trehalose in the cytoplasm. trehalose-phosphatase, encoded by COBRAProtein712 or COBRAProtein713.
- Isocitrate + NAD+ -> 2-Oxoglutarate + CO2 + NADH in the mitochondrion. isocitrate dehydrogenase (NAD), encoded by COBRAProtein741.
- O2 + L-Tryptophan -> L-Formylkynurenine in the cytoplasm. L-tryptophan:oxygen 2,3-oxidoreductase (decyclizing), no gene assigned.
- Allophanate + 3 H+ + H2O -> 2 CO2 + 2 Ammonium in the cytoplasm. allophanate hydrolase, encoded by COBRAProtein756.
- (R)-2,3-Dihydroxy-3-methylpentanoate -> (S)-3-Methyl-2-oxopentanoate + H2O in the cytoplasm. dihydroxy-acid dehydratase, encoded by COBRAProtein534.
- (R)-2,3-Dihydroxy-3-methylbutanoate -> 3-Methyl-2-oxobutanoate + H2O in the cytoplasm. dihydroxy-acid dehydratase, 3-Methyl-2-oxobutanoate, encoded by COBRAProtein534.
- (R)-3-Hydroxy-3-methyl-2-oxopentanoate + H+ + NADPH -> (R)-2,3-Dihydroxy-3-methylpentanoate + NADP+ in the chloroplast. ketol-acid reductoisomerase, (R)-2,3-Dihydroxy-3-methylpentanoate forming, encoded by COBRAProtein535.
- (S)-2-Acetolactate <-> 3-Hydroxy-3-methyl-2-oxobutanoic acid in the chloroplast. ketol-acid reductoisomerase,  3-Hydroxy-3-methyl-2-oxobutanoic acid forming, encoded by COBRAProtein535.
- 3-Hydroxy-3-methyl-2-oxobutanoic acid + H+ + NADPH -> (R)-2,3-Dihydroxy-3-methylbutanoate + NADP+ in the chloroplast. ketol-acid reductoisomerase, (R)-2,3-Dihydroxy-3-methylbutanoate forming, encoded by COBRAProtein535.
- (R)-2,3-Dihydroxy-3-methylbutanoate -> 3-Methyl-2-oxobutanoate + H2O in the chloroplast. dihydroxy-acid dehydratase, 3-Methyl-2-oxobutanoate, chloroplast, encoded by COBRAProtein534.
- ATP + L-Leucine + tRNA(Leu) -> AMP + L-Leucyl-tRNA(Leu) + Diphosphate in the cytoplasm. leucine---tRNA ligase, encoded by COBRAProtein761 or COBRAProtein762.
- ATP + tRNA(Val) + L-Valine -> AMP + Diphosphate + L-Valyl-tRNA(Val) in the cytoplasm. valine---tRNA ligase, encoded by COBRAProtein763 or COBRAProtein764.
- Hydroxymethylglutaryl-CoA <-> 3-Methylglutaconyl-CoA + H2O in the mitochondrion. methylglutaconyl-coa hydratase, encoded by COBRAProtein765.
- H2O + Pyridoxamine phosphate -> Phosphate + Pyridoxamine in the cytoplasm. Pyridoxamine-5'-phosphate phosphohydrolase, encoded by COBRAProtein771.
- L-Serine -> ser-D in the cytoplasm. serine racemase, encoded by COBRAProtein778. Closed in the default model.
- ser-D -> Ammonium + Pyruvate in the cytoplasm. D-serine dehydrase, encoded by COBRAProtein208 or COBRAProtein778.
- L-Homocysteine + L-Serine -> L-Cystathionine + H2O in the chloroplast. L-serine hydro-lyase; Cystathionine beta-synthase, encoded by COBRAProtein208.
- L-Cystathionine + H2O -> 2-Oxobutanoate + L-Cysteine + Ammonium in the chloroplast. L-cystathionine cysteine-lyase, encoded by COBRAProtein208.
- 2-(alpha-Hydroxyethyl)thiamine diphosphate + 2-Oxobutanoate -> (S)-2-Aceto-2-hydroxybutanoate + Thiamine diphosphate in the chloroplast. acetolactate synthase, 2-Aceto-2-hydroxybutanoate forming, encoded by (COBRAProtein156 and COBRAProtein155) or (COBRAProtein156 and COBRAProtein157) or (COBRAProtein156 and COBRAProtein158).
- Mercaptopyruvate + sul -> H+ + Pyruvate + Thiosulfate in the mitochondrion. 3-Mercaptopyruvate:cyanide sulfurtransferase, encoded by COBRAProtein779.
- ATP + CoA + Methylmalonate -> AMP + Diphosphate + (R)-Methylmalonyl-CoA in the mitochondrion. methylmalonate:CoA ligase (AMP-forming), encoded by COBRAProtein781.
- (R)-Methylmalonyl-CoA <-> (S)-Methylmalonyl-CoA in the mitochondrion. Methylmalonyl-CoA epimerase, encoded by COBRAProtein791.
- L-Arginine + H+ + H2O -> L-Ornithine + Urea in the cytoplasm. L-Arginine amidinohydrolase, no gene assigned.
- H+ + H2O + Urea -> CO2 + 2 Ammonium in the cytoplasm. Urea amidohydrolase, no gene assigned.
- 4-Aminobutanal + H2O + NAD+ -> 4-Aminobutanoate + 2 H+ + NADH in the mitochondrion. aminobutyraldehyde dehydrogenase, encoded by COBRAProtein786.
- H2O + O2 + L-Phenylalanine -> Hydrogen peroxide + Ammonium + Phenylpyruvate in the chloroplast. L-Phenylalanine:oxygen oxidoreductase (deaminating), encoded by COBRAProtein112.
- H2O + O2 + L-Tyrosine -> 3-(4-Hydroxyphenyl)pyruvate + Hydrogen peroxide + Ammonium in the chloroplast. L-Tyrosine:oxygen oxidoreductase (deaminating), encoded by COBRAProtein112.
- Ascorbate + Hydrogen peroxide -> Dehydroascorbate + 2 H2O in the thylakoid. L-ascorbate peroxidase, encoded by COBRAProtein788.
- H2O + stc -> D-Galactose + Raffinose in the cytoplasm. stachyose galactohydrolase, cytosol, encoded by COBRAProtein313 or COBRAProtein314.
- D-Galactose + O2 -> Hydrogen peroxide + galctn-D in the cytoplasm. galactose oxidase, encoded by COBRAProtein799.
- H2O + Raffinose -> D-Galactose + Sucrose in the cytoplasm. raffinose galactohydrolase, cytosol, encoded by COBRAProtein313 or COBRAProtein314.
- H2O + Raffinose -> beta-D-fructose + Melibiose in the cytoplasm. raffinose fructohydrolase, encoded by COBRAProtein710.
- H2O + Melibiose -> D-Galactose + alpha-D-glucose in the cytoplasm. melibiose galactohydrolase (glc-A), cytosol, encoded by COBRAProtein313 or COBRAProtein314.
- H2O + Melibiose -> D-Galactose + beta-D-glucose in the cytoplasm. melibiose galactohydrolase (glc-B), cytosol, encoded by COBRAProtein313 or COBRAProtein314.
- ATP + beta-D-glucose -> ADP + beta-D-glucose 6-phosphate + H+ in the cytoplasm. Glucokinase/hexokinase (glc-B), encoded by COBRAProtein271.
- beta-D-glucose 6-phosphate <-> beta-D-Fructose 6-phosphate in the cytoplasm. glucose-6-phosphate isomerase (g6p-B), encoded by COBRAProtein368.
- ATP + beta-D-Fructose 6-phosphate -> ADP + beta-D-Fructose 1,6-bisphosphate + H+ in the cytoplasm. phosphofructokinase, cytosol, encoded by COBRAProtein790.
- beta-D-Fructose 1,6-bisphosphate -> Dihydroxyacetone phosphate + D-glyceraldehyde 3-phosphate in the cytoplasm. fructose-bisphosphate aldolase, cytosol, encoded by COBRAProtein170 or COBRAProtein172. Closed in the default model.
- Dihydroxyacetone phosphate -> D-glyceraldehyde 3-phosphate in the cytoplasm. triosephosphate isomerase, cytosol, encoded by COBRAProtein789. Closed in the default model.
- Glyoxylate + H+ + NADH -> Glycolate + NAD+ in the chloroplast. Glycerate dehydrogenase, chloroplast, encoded by COBRAProtein397.
- H+ + NADH + Hydroxypyruvate -> (R)-Glycerate + NAD+ in the chloroplast. Glycerate dehydrogenase, chloroplast, encoded by COBRAProtein397.
- FAD + H2O <-> AMP + FMN + 3 H+ in the cytoplasm. FAD diphosphatase, encoded by COBRAProtein794.
- FMN + H2O -> Phosphate + Riboflavin in the cytoplasm. riboflavin-5-phosphate phosphohydrolase (acid optimum), encoded by COBRAProtein695.
- ATP + Riboflavin -> ADP + FMN + H+ in the cytoplasm. ATP:riboflavin 5'-phosphotransferase, encoded by COBRAProtein689.
- NAD+ + D-Sorbitol -> beta-D-fructose + H+ + NADH in the chloroplast. D-glucitol:NAD+ 2-oxidoreductase, encoded by COBRAProtein798.
- 1-alpha-D-Galactosyl-myo-inositol + H2O -> D-Galactose + myo-Inositol in the cytoplasm. 3-O-alpha-D-galactosyl-1D-myo-inositol galactohydrolase, cytosol, encoded by COBRAProtein313 or COBRAProtein314.
- myo-Inositol + O2 -> D-Glucuronate + H+ + H2O in the cytoplasm. myo-Inositol:oxygen oxidoreductase, encoded by COBRAProtein423.
- H2O + stc -> beta-D-fructose + Manninotriose in the cytoplasm. stachyose fructohydrolase, encoded by COBRAProtein710.
- H2O + Manninotriose -> D-Galactose + Melibiose in the cytoplasm. manninotriose galactohydrolase, cytosol, encoded by COBRAProtein313 or COBRAProtein314.
- ADP + ATP + H+ -> Phosphate + P1,P4-Bis(5'-adenosyl) tetraphosphate in the cytoplasm. ADP:ATP adenylyltransferase, no gene assigned.
- H2O + P1,P4-Bis(5'-adenosyl) tetraphosphate -> 2 ADP + 2 H+ in the cytoplasm. bis(5-nucleosyl)-tetraphosphatase (symmetrical), no gene assigned.
- H2O + P1,P3-Bis(5'-adenosyl) triphosphate -> ADP + AMP + 2 H+ in the cytoplasm. bis(5-adenosyl)-triphosphatase, encoded by COBRAProtein800.
- H2O + 1-hexadecanoyl,2-(11Z)-octadecenoyl-sn-glycerol 3-phosphate -> Phosphate + 1,2-Diacyl-sn-glycerol (1-hexadecanoyl,2-(11Z)-octadecenoyl, 16:0/18:1(11Z)) in the chloroplast. phosphatidate phosphatase (16:0/18:1(11z)), chloroplast, encoded by COBRAProtein319 or COBRAProtein320.
- 5-amino-1-(5-phospho-D-ribosyl)imidazole + S-Adenosyl-L-methionine -> Formate + 2 H+ + L-Methionine + Carbon monoxide + 5-Deoxyadenosine + 4-Amino-2-methyl-5-phosphomethylpyrimidine in the chloroplast. 4-amino-2-methyl-5-phosphomethylpyrimidine synthetase (S-Adenosyl-L-methionine using), encoded by COBRAProtein802.
- S-Adenosyl-L-methionine + Malonyl-[acyl-carrier protein] -> S-Adenosyl-L-homocysteine + H+ + Malonyl-[acyl-carrier protein] methyl ester in the chloroplast. malonyl-[acyl-carrier protein] O-methyltransferase, encoded by COBRAProtein808.
- Malonyl-[acyl-carrier protein] + Malonyl-[acyl-carrier protein] methyl ester -> acyl carrier protein + CO2 + 3-Ketoglutaryl-[acyl-carrier protein] methyl ester in the chloroplast. malonyl-[acyl-carrier protein]-methyl-ester:malonyl-[acyl-carrier protein] C-acyltransferase, encoded by COBRAProtein233 or COBRAProtein235 or COBRAProtein234.
- H+ + NADPH + 3-Ketoglutaryl-[acyl-carrier protein] methyl ester -> NADP+ + 3-Hydroxyglutaryl-[acyl-carrier protein] methyl ester in the chloroplast. 3-hydroxyglutaryl-[acp]-methyl-ester:NADP+ oxidoreductase, encoded by COBRAProtein147 or COBRAProtein166.
- 3-Hydroxyglutaryl-[acyl-carrier protein] methyl ester -> H2O + Enoylglutaryl-[acyl-carrier protein] methyl ester in the chloroplast. 3-hydroxyglutaryl-[acp]-methyl-ester hydro-lyase, encoded by COBRAProtein232.
- H+ + NADPH + Enoylglutaryl-[acyl-carrier protein] methyl ester -> NADP+ + Glutaryl-[acyl-carrier protein] methyl ester in the chloroplast. glutaryl-[acp]-methyl-ester:NADP+ oxidoreductase, encoded by COBRAProtein242.
- Malonyl-[acyl-carrier protein] + Glutaryl-[acyl-carrier protein] methyl ester -> acyl carrier protein + CO2 + 3-Ketopimeloyl-[acyl-carrier protein] methyl ester in the chloroplast. glutaryl-[acp]-methyl-ester:malonyl-[acyl-carrier protein] C-acyltransferase (decarboxylating), encoded by COBRAProtein233 or COBRAProtein235 or COBRAProtein234.
- H+ + NADPH + 3-Ketopimeloyl-[acyl-carrier protein] methyl ester -> NADP+ + 3-Hydroxypimeloyl-[acyl-carrier protein] methyl ester in the chloroplast. 3-hydroxypimeloyl-[acp]-methyl-ester:NADP+ oxidoreductase, encoded by COBRAProtein147 or COBRAProtein166.
- 3-Hydroxypimeloyl-[acyl-carrier protein] methyl ester -> H2O + Enoylpimeloyl-[acyl-carrier protein] methyl ester in the chloroplast. 3-hydroxypimeloyl-[acp]-methyl-ester hydro-lyase, encoded by COBRAProtein232.
- H+ + NADPH + Enoylpimeloyl-[acyl-carrier protein] methyl ester -> NADP+ + Pimeloyl-[acyl-carrier protein] methyl ester in the chloroplast. pimelyl-[acyl-carrier protein]-methyl-ester:NADP+ oxidoreductase, encoded by COBRAProtein242.
- H2O + Pimeloyl-[acyl-carrier protein] methyl ester -> Pimeloyl-[acyl-carrier protein] + Methanol in the chloroplast. pimeloyl-[acyl-carrier protein]-methyl-ester hydrolase, no gene assigned.
- 2 S-Adenosyl-L-methionine + 2 Reduced ferredoxin + Octanoyl-ACP (n-C8:0ACP) + 2 Sulfur -> 2 Oxidized ferredoxin + 2 L-Methionine + 2 5-Deoxyadenosine + Lipoyl-[acyl carrier protein] in the chloroplast. lipoic acid synthetase (octanoyl-ACP), encoded by COBRAProtein813.
- Lipoyl-[acyl carrier protein] + Apoprotein -> acyl carrier protein + Protein N6-(lipoyl)lysine in the chloroplast. lipoyl(octanoyl) transferase (protein N6-octanoyltransferase), encoded by COBRAProtein814.
- Octanoyl-ACP (n-C8:0ACP) + Apoprotein -> acyl carrier protein + Protein N6-(octanoyl)lysine in the chloroplast. lipoyl(octanoyl) transferase (protein N6-lipoyltransferase), encoded by COBRAProtein814.
- 2 S-Adenosyl-L-methionine + 2 Reduced ferredoxin + 2 Sulfur + Protein N6-(octanoyl)lysine -> 2 Oxidized ferredoxin + 2 L-Methionine + 2 5-Deoxyadenosine + Protein N6-(lipoyl)lysine in the chloroplast. lipoic acid synthetase (protein N6-(octanoyl)lysine), encoded by COBRAProtein813.
- chorismate <-> Isochorismate in the chloroplast. isochorismate synthase, encoded by COBRAProtein82.
- 2-Oxoglutarate + H+ + Isochorismate -> CO2 + 2-Succinyl-5-enolpyruvyl-6-hydroxy-3-cyclohexene-1-carboxylate in the chloroplast. 2-Succinyl-5-enolpyruvyl-6-hydroxy-3-cyclohexene-1-carboxylate synthase, encoded by COBRAProtein82.
- 2-Succinyl-5-enolpyruvyl-6-hydroxy-3-cyclohexene-1-carboxylate -> Pyruvate + (1R,6R)-2-Succinyl-6-hydroxy-2,4-cyclohexadiene-1-carboxylate in the chloroplast. 2-succinyl-6-hydroxy-2,4-cyclohexadiene-1-carboxylate synthase, encoded by COBRAProtein82.
- (1R,6R)-2-Succinyl-6-hydroxy-2,4-cyclohexadiene-1-carboxylate -> H2O + o-Succinylbenzoate in the chloroplast. 2-succinyl-6-hydroxy-2,4-cyclohexadiene-1-carboxylate synthase, encoded by COBRAProtein82.
- ATP + CoA + o-Succinylbenzoate -> AMP + H+ + Diphosphate + O-Succinylbenzoyl-CoA in the chloroplast. o-succinylbenzoate-CoA ligase, encoded by COBRAProtein815.
- O-Succinylbenzoyl-CoA -> CoA + 1,4-Dihydroxy-2-naphthoate in the chloroplast. naphthoate synthase, encoded by COBRAProtein276.
- 1,4-Dihydroxy-2-naphthoate + all-trans-Octaprenyl diphosphate -> CO2 + Diphosphate + 2-Demethylmenaquinol 8 in the chloroplast. 1,4-dihydroxy-2-naphthoate octaprenyltransferase, encoded by COBRAProtein816.
- S-Adenosyl-L-methionine + 2-Demethylmenaquinol 8 -> S-Adenosyl-L-homocysteine + H+ + Menaquinol 8 in the chloroplast. S-adenosylmethione:2-demthylmenaquinole methyltransferase (menaquinone 8), encoded by COBRAProtein817.
- Geranyl diphosphate + 7 Isopentenyl diphosphate -> 7 H+ + 7 Diphosphate + all-trans-Nonaprenyl diphosphate in the chloroplast. all-trans-nonaprenyl-diphosphate synthase (geranyl diphosphate), encoded by COBRAProtein818.
- trans,trans-Farnesyl diphosphate + 5 Isopentenyl diphosphate -> 5 H+ + 5 Diphosphate + all-trans-Octaprenyl diphosphate in the chloroplast. octaprenyl pyrophosphate synthase, encoded by COBRAProtein818 or COBRAProtein820 or COBRAProtein133.
- all-trans-Octaprenyl diphosphate + 4-Hydroxybenzoate -> H+ + Diphosphate + 3-Octaprenyl-4-hydroxybenzoate in the chloroplast. hydroxybenzoate octaprenyltransferase, encoded by COBRAProtein822.
- O2 + 2 3-Octaprenyl-4-hydroxybenzoate -> 2 3-Octaprenyl-4,5-dihydroxybenzoate in the chloroplast. octaprenyldihydroxybenzoate synthesis, no gene assigned.
- S-Adenosyl-L-methionine + 3-Octaprenyl-4,5-dihydroxybenzoate -> S-Adenosyl-L-homocysteine + H+ + 3-Octaprenyl-4-hydroxy-5-methoxybenzoate in the chloroplast. octaprenyldihydroxybenzoate methyltransferase, encoded by COBRAProtein823.
- H+ + 3-Octaprenyl-4-hydroxy-5-methoxybenzoate -> CO2 + 2-Octaprenyl-6-methoxyphenol in the chloroplast. octaprenylhydroxymethoxybenzoate carboxy-lyase, no gene assigned.
- 0.5 O2 + 2-Octaprenyl-6-methoxyphenol -> 2-Octaprenyl-6-methoxy-1,4-benzoquinol in the chloroplast. 2-octaprenyl-6-methoxyphenol hydroxylase, encoded by COBRAProtein824.
- S-Adenosyl-L-methionine + 2-Octaprenyl-6-methoxy-1,4-benzoquinol -> S-Adenosyl-L-homocysteine + H+ + 2-Octaprenyl-3-methyl-6-methoxy- 1,4-benzoquinol in the chloroplast. 2-octaprenyl-6-methoxy-benzoquinol methylase, encoded by COBRAProtein825.
- H+ + NADPH + O2 + 2-Octaprenyl-3-methyl-6-methoxy- 1,4-benzoquinol -> H2O + NADP+ + 2-Octaprenyl-3-methyl-5-hydroxy-6-methoxy-1,4-benzoquinol in the chloroplast. 2-octaprenyl-3-methyl-6-methoxy-1,4-benzoquinol hydroxylase, encoded by COBRAProtein826.
- S-Adenosyl-L-methionine + 2-Octaprenyl-3-methyl-5-hydroxy-6-methoxy-1,4-benzoquinol -> S-Adenosyl-L-homocysteine + H+ + Ubiquinol-8 in the chloroplast. 3-dimethylubiquinonol 3-methyltransferase, encoded by COBRAProtein823.
- chorismate -> Pyruvate + 4-Hydroxybenzoate in the chloroplast. chorismate pyruvate lyase, encoded by COBRAProtein821.
- Violaxanthin -> 9-cis-violaxanthin in the cytoplasm. 9-cis-violaxanthin synthesis, no gene assigned.
- O2 + 9-cis-violaxanthin -> Xanthoxin + C25-Epoxy-apo-aldehyde in the cytoplasm. 9-cis-violaxanthin dioxygenase, encoded by COBRAProtein830.
- NAD+ + Xanthoxin -> H+ + NADH + Abscisic aldehyde in the cytoplasm. xanthoxin dehydrogenase, encoded by COBRAProtein831.
- H2O + O2 + Abscisic aldehyde -> H+ + Hydrogen peroxide + Abscisate in the cytoplasm. abscisic-aldehyde oxidase, no gene assigned.
- 4alpha-Methylfecosterol -> 24-Methylenelophenol in the cytoplasm. 24-Methylenelophenol synthesis, encoded by COBRAProtein123 or COBRAProtein122.
- H2O + 24-Methylenelophenol -> Episterol + Methanol in the cytoplasm. 24-Methylenelophenol oxidase, encoded by COBRAProtein117 or COBRAProtein140.
- NAD+ + Episterol -> H+ + NADH + 5-Dehydroepisterol in the cytoplasm. episterol oxidase, encoded by COBRAProtein140.
- H+ + NADH + 5-Dehydroepisterol -> NAD+ + 24-Methylenecholesterol in the cytoplasm. 5-Dehydroepisterol reductase, encoded by COBRAProtein118.
- Campesterol -> Campest-4-en-3beta-ol in the cytoplasm. Delta5-3-ketosteroid isomerase, no gene assigned.
- NAD+ + Campest-4-en-3beta-ol -> H+ + NADH + Campest-4-en-3-one in the cytoplasm. 3-beta-hydroxysteroid dehydrogenase, no gene assigned.
- H+ + NADPH + Campest-4-en-3-one -> NADP+ + 5alpha-Campestan-3-one in the cytoplasm. 5alpha-campestan-3-one:NADP+ delta4-oxidoreductase, encoded by COBRAProtein703.
- H+ + NADH + 5alpha-Campestan-3-one -> NAD+ + Campestanol in the cytoplasm. campestanol synthesis, no gene assigned.
- H+ + NADPH + O2 + Campestanol -> H2O + NADP+ + 6alpha-Hydroxycampestanol in the cytoplasm. campestanol hydroxylase, no gene assigned.
- NAD+ + 6alpha-Hydroxycampestanol -> H+ + NADH + 6-Oxocampestanol in the cytoplasm. 6alpha-hydroxycampestanol dehydrogenase, no gene assigned.
- H+ + NADPH + O2 + 6-Oxocampestanol -> H2O + NADP+ + Cathasterone in the cytoplasm. 6-oxocampestanol,NADPH:brassinosteroid C22alpha-hydroxylase, encoded by COBRAProtein832.
- H+ + NADPH + O2 + Cathasterone -> H2O + NADP+ + Teasterone in the cytoplasm. cathasterone:brassinosteroid C23alpha-hydroxylase, encoded by COBRAProtein833.
- NAD+ + Teasterone -> H+ + NADH + 3-Dehydroteasterone in the cytoplasm. teasterone:brassinosteroid C3-oxidoreductase, encoded by COBRAProtein196 or COBRAProtein195.
- alpha-Linolenic acid, C18:3, n-3 + O2 -> (9Z,11E,15Z)-(13S)-Hydroperoxyoctadeca-9,11,15-trienoate in the cytoplasm. linoleate 13S-lipoxygenase, encoded by COBRAProtein424.
- (9Z,11E,15Z)-(13S)-Hydroperoxyoctadeca-9,11,15-trienoate -> H2O + (9Z,15Z)-(13S)-12,13-Epoxyoctadeca-9,11,15-trienoate in the cytoplasm. (9Z,11E,15Z)-(13S)-hydroperoxyoctadeca-9,11,15-trienoate 12,13-hydro-lyase, encoded by COBRAProtein139.
- (9Z,15Z)-(13S)-12,13-Epoxyoctadeca-9,11,15-trienoate -> (15Z)-12-Oxophyto-10,15-dienoate in the cytoplasm. (9Z)-(13S)-12,13-Epoxyoctadeca-9,11,15-trienoate isomerase, no gene assigned.
- H+ + NADPH + (15Z)-12-Oxophyto-10,15-dienoate -> NADP+ + 8-[(1R,2R)-3-Oxo-2-{(Z)-pent-2-enyl}cyclopentyl]octanoate in the cytoplasm. 12-oxophytodienoic acid reductase, encoded by COBRAProtein840.
- ATP + CoA + 8-[(1R,2R)-3-Oxo-2-{(Z)-pent-2-enyl}cyclopentyl]octanoate -> AMP + Diphosphate + OPC8-CoA in the cytoplasm. OPC-8:0 CoA ligase, encoded by COBRAProtein841.
- FAD + OPC8-CoA -> FADH2 + trans-2-Enoyl-OPC8-CoA in the cytoplasm. OPC-8:0 CoA:oxygen 2-oxidoreductase, encoded by COBRAProtein111 or COBRAProtein842 or COBRAProtein251 or COBRAProtein253 or COBRAProtein252 or COBRAProtein250.
- H2O + trans-2-Enoyl-OPC8-CoA -> 3-Hydroxy-OPC8-CoA in the cytoplasm. trans-2-enoyl-OPC-8:0 CoA hydratase, encoded by COBRAProtein161.
- NAD+ + 3-Hydroxy-OPC8-CoA -> H+ + NADH + 3-Oxo-OPC8-CoA in the cytoplasm. 3-hydroxy-OPC-8:0 CoA dehydrogenase, encoded by COBRAProtein161.
- CoA + 3-Oxo-OPC8-CoA -> Acetyl-CoA + OPC6-CoA in the cytoplasm. OPC-6:0 CoA:acetyl-CoA acyltransferase, encoded by COBRAProtein246.
- FAD + OPC6-CoA -> FADH2 + trans-2-Enoyl-OPC6-CoA in the cytoplasm. OPC-6:0 CoA:oxygen 2-oxidoreductase, encoded by COBRAProtein111 or COBRAProtein842 or COBRAProtein251 or COBRAProtein253 or COBRAProtein252 or COBRAProtein250.
- H2O + trans-2-Enoyl-OPC6-CoA -> 3-Hydroxy-OPC6-CoA in the cytoplasm. trans-2-enoyl-OPC-6:0 CoA hydratase, encoded by COBRAProtein161.
- NAD+ + 3-Hydroxy-OPC6-CoA -> H+ + NADH + 3-Oxo-OPC6-CoA in the cytoplasm. 3-hydroxy-OPC-6:0 CoA dehydrogenase, encoded by COBRAProtein161.
- CoA + 3-Oxo-OPC6-CoA -> Acetyl-CoA + OPC4-CoA in the cytoplasm. OPC-4:0 CoA:acetyl-CoA acyltransferase, encoded by COBRAProtein246.
- FAD + OPC4-CoA -> FADH2 + trans-2-Enoyl-OPC4-CoA in the cytoplasm. OPC-4:0 CoA:oxygen 2-oxidoreductase, encoded by COBRAProtein111 or COBRAProtein842 or COBRAProtein251 or COBRAProtein253 or COBRAProtein252 or COBRAProtein250.
- H2O + trans-2-Enoyl-OPC4-CoA -> 3-Hydroxy-OPC4-CoA in the cytoplasm. trans-2-enoyl-OPC-4:0 CoA hydratase, encoded by COBRAProtein161.
- NAD+ + 3-Hydroxy-OPC4-CoA -> H+ + NADH + 3-Oxo-OPC4-CoA in the cytoplasm. 3-hydroxy-OPC-4:0 CoA dehydrogenase, encoded by COBRAProtein161.
- CoA + 3-Oxo-OPC4-CoA -> Acetyl-CoA + (+)-7-Isojasmonic acid CoA in the cytoplasm. (+)-7-isojasmonic acid CoA:acetyl-CoA acyltransferase, encoded by COBRAProtein246.
- H2O + (+)-7-Isojasmonic acid CoA -> CoA + (+)-7-Isojasmonic acid in the cytoplasm. (+)-7-isojasmonic acid synthesis, no gene assigned.
- (+)-7-Isojasmonic acid -> (-)-Jasmonic acid in the cytoplasm. (-)-Jasmonic acid isomerase, no gene assigned.
- trans-4-Hydroxy-L-proline (protein-linked) + NADP+ -> 2 H+ + NADPH + 1-pyrroline-5-carboxylate in the cytoplasm. trans-4-Hydroxy-L-proline:NADP+ 5-oxidoreductase, encoded by COBRAProtein106.
- 2 H2O + NAD+ + 1-pyrroline-5-carboxylate -> H+ + NADH + L-erythro-4-Hydroxyglutamate in the cytoplasm. L 1 pyrroline 3 hydroxy 5 carboxylate dehydrogenase, encoded by COBRAProtein785.
- 2 H2O + NADP+ + 1-pyrroline-5-carboxylate -> H+ + NADPH + L-erythro-4-Hydroxyglutamate in the cytoplasm. L 1 pyrroline 3 hydroxy 5 carboxylate dehydrogenase, encoded by COBRAProtein785.
- H+ + H2O + 1-pyrroline-5-carboxylate -> L-4-Hydroxyglutamate semialdehyde in the cytoplasm. L 1 Pyrroline 3 hydroxy 5 carboxylate spontaneous conversion to L 4 Hydroxyglutamate semialdehyde, no gene assigned.
- H2O + NAD+ + L-4-Hydroxyglutamate semialdehyde -> 2 H+ + NADH + L-erythro-4-Hydroxyglutamate in the cytoplasm. L 4 hydroxyglutamate semialdehyde dehydrogenase, encoded by COBRAProtein843.
- trans-4-Hydroxy-L-proline (protein-linked) + NAD+ -> 2 H+ + NADH + 1-pyrroline-5-carboxylate in the cytoplasm. trans-4-Hydroxy-L-proline:NADP+ 5-oxidoreductase, encoded by COBRAProtein106.
- 2 Ferricytochrome c + NADH <-> 2 Ferrocytochrome c + H+ + NAD+ in the chloroplast. ferrocytochrome c recycle, chloroplast, no gene assigned.
- Ferrocytochrome c + 2 H+ + Nitrite -> Ferricytochrome c + H2O + Nitric oxide in the chloroplast. nitrite reductase (NO-forming), no gene assigned.
- H+ + NADPH + Oxaloacetate -> L-Malate + NADP+ in the chloroplast. malate dehydrogenase (NADP+), encoded by COBRAProtein181.
- L-Malate + NADP+ -> H+ + NADPH + Oxaloacetate in the chloroplast. malate dehydrogenase, chloroplast (NADP), encoded by COBRAProtein181.
- 2-Oxoglutarate + 2 Reduced ferredoxin + L-Glutamine + 2 H+ -> 2 Oxidized ferredoxin + 2 L-Glutamate in the chloroplast. glutamate synthase (ferrodoxin dependent), no gene assigned.
- L-Glutamate + H2O + NADP+ -> 2-Oxoglutarate + H+ + NADPH + Ammonium in the chloroplast. glutamate dehydrogenase [NAD(P)+], encoded by COBRAProtein293.
- 2-Oxoglutarate + L-Glutamine + H+ + NADPH -> 2 L-Glutamate + NADP+ in the chloroplast. glutamate synthase (NADPH), encoded by COBRAProtein486.
- 2-Oxoglutarate + L-Leucine <-> 4-Methyl-2-oxopentanoate + L-Glutamate in the chloroplast. branched-chain-amino-acid transaminase, glutamate forming, chloroplast, encoded by COBRAProtein531.
- 2-Oxoglutarate + L-Valine -> 3-Methyl-2-oxobutanoate + L-Glutamate in the chloroplast. branched-chain-amino-acid transaminase, valine forming, chloroplast, encoded by COBRAProtein531.
- Dihydrolipoamide + NAD+ <-> H+ + Lipoamide + NADH in the mitochondrion. dihydrolipoamide dehydrogenase (E3), mitochondrial, encoded by COBRAProtein343.
- 2-Methyl-1-hydroxybutyl-ThPP + Lipoamide -> S-(2-Methylbutanoyl)-dihydrolipoamide + Thiamine diphosphate in the mitochondrion. 3-methyl-2-oxobutanoate dehydrogenase, 2-Methyl-1-hydroxybutyl-ThPP transforming, encoded by COBRAProtein767 and COBRAProtein768.
- S-(2-Methylbutanoyl)-dihydrolipoamide + CoA -> (S)-2-Methylbutanoyl-CoA + Dihydrolipoamide in the mitochondrion. dihydrolipoyllysine-residue (2-methylpropanoyl)transferase, 2-Methylbutanoyl-CoA forming, encoded by COBRAProtein383.
- (S)-2-Methylbutanoyl-CoA + FAD -> trans-2-Methylbut-2-enoyl-CoA + FADH2 in the mitochondrion. 2-methylacyl-coa dehydrogenase, trans-2-Methylbut-2-enoyl-CoA forming, encoded by COBRAProtein159.
- trans-2-Methylbut-2-enoyl-CoA + H2O -> (S)-3-Hydroxy-2-methylbutyryl-CoA in the mitochondrion. enoyl-coa hydratase, 3-Hydroxy-2-methylbutyryl-CoA forming, encoded by COBRAProtein163.
- (S)-3-Hydroxy-2-methylbutyryl-CoA + NAD+ <-> 2-Methyl-3-acetoacetyl-CoA + H+ + NADH in the mitochondrion. (2S,3S)-3-hydroxy-2-methylbutanoyl-CoA:NAD+ oxidoreductase, encoded by COBRAProtein161 or COBRAProtein162.
- 2-Methyl-3-acetoacetyl-CoA + CoA -> Acetyl-CoA + Propanoyl-CoA in the mitochondrion. Acetyl-CoA C-acyltransferase, encoded by COBRAProtein246.